Transport [c, erm] in Saccharomyces cerevisiae S288C
Subsystem of Model Exported from COBRA Toolbox (hongzhonglu/yeast_GEM_multi_omics_analysis), a genome-scale metabolic model of Saccharomyces cerevisiae S288C. It holds 72 reactions and 3 genes.

reaction | equation | compartment | EC | gene rule | PMID
r_3508: laurate transport, cytoplasm-ER membrane | laurate (s_1065) <=> laurate (s_2832) | cytoplasm | - | - | -
r_3509: myristate transport, cytoplasm-ER membrane | myristate (s_1161) <=> myristate (s_2835) | cytoplasm | - | - | -
r_3510: palmitate transport, cytoplasm-ER membrane | palmitate (s_1286) <=> palmitate (s_2836) | cytoplasm | - | - | -
r_3511: palmitoleate transport, cytoplasm-ER membrane | palmitoleate (s_1293) <=> palmitoleate (s_2837) | cytoplasm | - | - | -
r_3512: stearate transport, cytoplasm-ER membrane | stearate (s_1449) <=> stearate (s_2838) | cytoplasm | - | - | -
r_3513: oleate transport, cytoplasm-ER membrane | oleate (s_1260) <=> oleate (s_2839) | cytoplasm | - | - | -
r_3514: malonyl-CoA transport, cytoplasm-ER membrane | malonyl-CoA (s_1101) <=> malonyl-CoA (s_2782) | cytoplasm | - | - | -
r_3515: lauroyl-CoA transport, cytoplasm-ER membrane | lauroyl-CoA (s_1073) <=> lauroyl-CoA (s_2781) | cytoplasm | - | - | -
r_3516: myristoyl-CoA transport, cytoplasm-ER membrane | myristoyl-CoA (s_1176) <=> myristoyl-CoA (s_2787) | cytoplasm | - | - | -
r_3517: palmitoyl-CoA transport, cytoplasm-ER membrane | palmitoyl-CoA (s_1302) <=> palmitoyl-CoA (s_2789) | cytoplasm | - | - | -
r_3518: palmitoleoyl-CoA transport, cytoplasm-ER membrane | palmitoleoyl-CoA(4-) (s_2877) <=> palmitoleoyl-CoA(4-) (s_2819) | cytoplasm | - | - | -
r_3519: stearoyl-CoA transport, cytoplasm-ER membrane | stearoyl-CoA (s_1454) <=> stearoyl-CoA (s_2791) | cytoplasm | - | - | -
r_3520: oleoyl-CoA transport, cytoplasm-ER membrane | oleoyl-CoA (s_1262) <=> oleoyl-CoA (s_2821) | cytoplasm | - | - | -
r_3521: icosanoyl-CoA transport, cytoplasm-ER membrane | icosanoyl-CoA (s_2878) <=> icosanoyl-CoA (s_2793) | cytoplasm | - | - | -
r_3522: docosanoyl-CoA transport, cytoplasm-ER membrane | docosanoyl-CoA (s_2880) <=> docosanoyl-CoA (s_2795) | cytoplasm | - | - | -
r_3523: tetracosanoyl-CoA transport, cytoplasm-ER membrane | tetracosanoyl-CoA (s_1479) <=> tetracosanoyl-CoA (s_2797) | cytoplasm | - | - | -
r_3524: hexacosanoyl-CoA transport, cytoplasm-ER membrane | hexacosanoyl-CoA (s_0816) <=> hexacosanoyl-CoA (s_2816) | cytoplasm | - | - | -
r_3525: H+ transport, cytoplasm-ER membrane | H+ (s_0794) <=> H+ (s_2783) | cytoplasm | - | - | -
r_3526: H2O transport, cytoplasm-ER membrane | H2O (s_0803) <=> H2O (s_2808) | cytoplasm | - | AQY2 [YLL052C] or AQY1 [YPR192W] | -
r_3527: CO2 transport, cytoplasm-ER membrane | CO2 (s_0456) <=> CO2 (s_2784) | cytoplasm | - | - | -
r_3528: coenzyme A transport, cytoplasm-ER membrane | CoA (s_0529) <=> CoA (s_2785) | cytoplasm | - | - | -
r_3529: NADPH transport, cytoplasm-ER membrane | NADPH (s_1212) <=> NADPH (s_2799) | cytoplasm | - | - | -
r_3530: NADP(+) transport, cytoplasm-ER membrane | NADP(+) (s_1207) <=> NADP(+) (s_2800) | cytoplasm | - | - | -
r_3531: O2 transport, cytoplasm-ER membrane | oxygen (s_1275) <=> oxygen (s_2817) | cytoplasm | - | - | -
r_3532: NADH transport, cytoplasm-ER membrane | NADH (s_1203) <=> NADH (s_2818) | cytoplasm | - | - | -
r_3533: NAD transport, cytoplasm-ER membrane | NAD (s_1198) <=> NAD (s_2820) | cytoplasm | - | - | -
r_3534: glycerol 3-phosphate transport, cytoplasm-ER membrane | glycerol 3-phosphate (s_0767) <=> glycerol 3-phosphate (s_2934) | cytoplasm | - | - | -
r_3535: dihydroxyacetone phosphate transport, cytoplasm-ER membrane | dihydroxyacetone phosphate (s_0629) <=> dihydroxyacetone phosphate (s_2939) | cytoplasm | - | - | -
r_3536: diphosphate transport, cytoplasm-ER membrane | diphosphate (s_0633) <=> diphosphate (s_2834) | cytoplasm | - | - | -
r_3537: phosphate transport, cytoplasm-ER membrane | phosphate (s_1322) <=> phosphate (s_2966) | cytoplasm | - | - | -
r_3538: CTP transport, cytoplasm-ER membrane | CTP (s_0539) <=> CTP (s_3083) | cytoplasm | - | - | -
r_3539: CDP transport, cytoplasm-ER membrane | CDP (s_0467) <=> CDP (s_3215) | cytoplasm | - | - | -
r_3540: CMP transport, cytoplasm-ER membrane | CMP (s_0526) <=> CMP (s_3108) | cytoplasm | - | - | -
r_3541: CDP-ethanolamine transport, cytoplasm-ER membrane | CDP-ethanolamine (s_0474) <=> CDP-ethanolamine (s_3216) | cytoplasm | - | - | -
r_3542: CDP-choline transport, cytoplasm-ER membrane | CDP-choline (s_0469) <=> CDP-choline (s_3217) | cytoplasm | - | - | -
r_3543: ATP transport, cytoplasm-ER membrane | ATP (s_0434) <=> ATP (s_2831) | cytoplasm | - | - | -
r_3544: AMP transport, cytoplasm-ER membrane | AMP (s_0423) <=> AMP (s_2833) | cytoplasm | - | - | -
r_3545: L-serine transport, cytoplasm-ER membrane | L-serine (s_1039) <=> L-serine (s_3107) | cytoplasm | - | GAP1 [YKR039W] | -
r_3546: myo-inositol transport, cytoplasm-ER membrane | myo-inositol (s_1153) <=> myo-inositol (s_3117) | cytoplasm | - | - | -
r_3547: S-adenosyl-L-methionine transport, cytoplasm-ER membrane | S-adenosyl-L-methionine (s_1416) <=> S-adenosyl-L-methionine (s_3182) | cytoplasm | - | - | -
r_3548: S-adenosyl-L-homocysteine transport, cytoplasm-ER membrane | S-adenosyl-L-homocysteine (s_1413) <=> S-adenosyl-L-homocysteine (s_3183) | cytoplasm | - | - | -
r_3549: episterol transport, cytoplasm-ER membrane | episterol (s_0657) <=> episterol (s_3432) | cytoplasm | - | - | -
r_3550: fecosterol transport, cytoplasm-ER membrane | fecosterol (s_0700) <=> fecosterol (s_3435) | cytoplasm | - | - | -
r_3551: lanosterol transport, cytoplasm-ER membrane | lanosterol (s_1059) <=> lanosterol (s_3438) | cytoplasm | - | - | -
r_3552: ergosterol transport, cytoplasm-ER membrane | ergosterol (s_0666) <=> ergosterol (s_3441) | cytoplasm | - | - | -
r_3553: zymosterol transport, cytoplasm-ER membrane | zymosterol (s_1569) <=> zymosterol (s_3444) | cytoplasm | - | - | -
r_3554: diglyceride (1-16:0, 2-16:1) transport, cytoplasm-ER membrane | diglyceride (1-16:0, 2-16:1) (s_3497) <=> diglyceride (1-16:0, 2-16:1) (s_2967) | cytoplasm | - | - | -
r_3555: diglyceride (1-16:1, 2-16:1) transport, cytoplasm-ER membrane | diglyceride (1-16:1, 2-16:1) (s_3500) <=> diglyceride (1-16:1, 2-16:1) (s_2969) | cytoplasm | - | - | -
r_3556: diglyceride (1-18:0, 2-16:1) transport, cytoplasm-ER membrane | diglyceride (1-18:0, 2-16:1) (s_3502) <=> diglyceride (1-18:0, 2-16:1) (s_2971) | cytoplasm | - | - | -
r_3557: diglyceride (1-18:1, 2-16:1) transport, cytoplasm-ER membrane | diglyceride (1-18:1, 2-16:1) (s_3504) <=> diglyceride (1-18:1, 2-16:1) (s_2973) | cytoplasm | - | - | -
r_3558: diglyceride (1-16:0, 2-18:1) transport, cytoplasm-ER membrane | diglyceride (1-16:0, 2-18:1) (s_3506) <=> diglyceride (1-16:0, 2-18:1) (s_2968) | cytoplasm | - | - | -
r_3559: diglyceride (1-16:1, 2-18:1) transport, cytoplasm-ER membrane | diglyceride (1-16:1, 2-18:1) (s_3508) <=> diglyceride (1-16:1, 2-18:1) (s_2970) | cytoplasm | - | - | -
r_3560: diglyceride (1-18:0, 2-18:1) transport, cytoplasm-ER membrane | diglyceride (1-18:0, 2-18:1) (s_3510) <=> diglyceride (1-18:0, 2-18:1) (s_2972) | cytoplasm | - | - | -
r_3561: diglyceride (1-18:1, 2-18:1) transport, cytoplasm-ER membrane | diglyceride (1-18:1, 2-18:1) (s_3512) <=> diglyceride (1-18:1, 2-18:1) (s_2974) | cytoplasm | - | - | -
r_3562: 1-phosphatidyl-1D-myo-inositol (1-16:0, 2-16:1) transport, cytoplasm-ER membrane | 1-phosphatidyl-1D-myo-inositol (1-16:0, 2-16:1) (s_3545) <=> 1-phosphatidyl-1D-myo-inositol (1-16:0, 2-16:1) (s_3118) | cytoplasm | - | - | -
r_3563: 1-phosphatidyl-1D-myo-inositol (1-16:1, 2-16:1) transport, cytoplasm-ER membrane | 1-phosphatidyl-1D-myo-inositol (1-16:1, 2-16:1) (s_3547) <=> 1-phosphatidyl-1D-myo-inositol (1-16:1, 2-16:1) (s_3119) | cytoplasm | - | - | -
r_3564: 1-phosphatidyl-1D-myo-inositol (1-18:0, 2-16:1) transport, cytoplasm-ER membrane | 1-phosphatidyl-1D-myo-inositol (1-18:0, 2-16:1) (s_3549) <=> 1-phosphatidyl-1D-myo-inositol (1-18:0, 2-16:1) (s_3120) | cytoplasm | - | - | -
r_3565: 1-phosphatidyl-1D-myo-inositol (1-18:1, 2-16:1) transport, cytoplasm-ER membrane | 1-phosphatidyl-1D-myo-inositol (1-18:1, 2-16:1) (s_3551) <=> 1-phosphatidyl-1D-myo-inositol (1-18:1, 2-16:1) (s_3121) | cytoplasm | - | - | -
r_3566: 1-phosphatidyl-1D-myo-inositol (1-16:0, 2-18:1) transport, cytoplasm-ER membrane | 1-phosphatidyl-1D-myo-inositol (1-16:0, 2-18:1) (s_3553) <=> 1-phosphatidyl-1D-myo-inositol (1-16:0, 2-18:1) (s_3122) | cytoplasm | - | - | -
r_3567: 1-phosphatidyl-1D-myo-inositol (1-16:1, 2-18:1) transport, cytoplasm-ER membrane | 1-phosphatidyl-1D-myo-inositol (1-16:1, 2-18:1) (s_3555) <=> 1-phosphatidyl-1D-myo-inositol (1-16:1, 2-18:1) (s_3123) | cytoplasm | - | - | -
r_3568: 1-phosphatidyl-1D-myo-inositol (1-18:0, 2-18:1) transport, cytoplasm-ER membrane | 1-phosphatidyl-1D-myo-inositol (1-18:0, 2-18:1) (s_3557) <=> 1-phosphatidyl-1D-myo-inositol (1-18:0, 2-18:1) (s_3124) | cytoplasm | - | - | -
r_3569: 1-phosphatidyl-1D-myo-inositol (1-18:1, 2-18:1) transport, cytoplasm-ER membrane | 1-phosphatidyl-1D-myo-inositol (1-18:1, 2-18:1) (s_3559) <=> 1-phosphatidyl-1D-myo-inositol (1-18:1, 2-18:1) (s_3125) | cytoplasm | - | - | -
r_3570: sn-glycero-3-phosphocholine transport, ER membrane-cytoplasm | sn-glycero-3-phosphocholine (s_3447) <=> sn-glycero-3-phosphocholine (s_1433) | cytoplasm | - | - | -
r_3973: ergosterol ester transport, ER membrane-cytoplasm | ergosterol ester backbone (s_3709) <=> ergosterol ester backbone (s_0672) | cytoplasm | - | - | -
r_3987: phosphatidyl-L-serine transport, ER membrane-cytoplasm | phosphatidyl-L-serine backbone (s_3710) <=> phosphatidyl-L-serine backbone (s_1337) | cytoplasm | - | - | -
r_3996: phosphatidylcholine transport, ER membrane-cytoplasm | phosphatidylcholine backbone (s_3711) <=> phosphatidylcholine backbone (s_1346) | cytoplasm | - | - | -
r_4005: phosphatidylethanolamine transport, ER membrane-cytoplasm | phosphatidylethanolamine backbone (s_3712) <=> phosphatidylethanolamine backbone (s_1351) | cytoplasm | - | - | -
r_4038: triglyceride transport, ER membrane-cytoplasm | triglyceride backbone (s_3713) <=> triglyceride backbone (s_1524) | cytoplasm | - | - | -
r_4057: phosphatidate transport | phosphatidate backbone (s_3730) => phosphatidate backbone (s_3731) | cytoplasm | - | - | -
r_4058: diglyceride transport | diglyceride backbone (s_3732) => diglyceride backbone (s_3733) | cytoplasm | - | - | -
r_4059: sn-2-acyl-1-lysophosphatidylinositol transport | sn-2-acyl-1-lysophosphatidylinositol backbone (s_3734) => sn-2-acyl-1-lysophosphatidylinositol backbone (s_3735) | cytoplasm | - | - | -
r_4624: ATP transport | ATP (s_0434) + ADP (s_3987) <=> ADP (s_0394) + ATP (s_2831) | cytoplasm | - | - | -

Genes: AQY2, AQY1, GAP1